Nucleotide salvage pathway in Enterococcus faecium TX0133B
Subsystem of AGORA2 Enterococcus faecium TX0133B, a genome-scale metabolic model of Enterococcus faecium TX0133B, version 2.01. It holds 4 reactions and 7 genes.

reaction | equation | compartment | EC | gene rule | PMID
Adenine Phosphoribosyltransferase | Adenine + 5-Phospho-alpha-D-ribose 1-diphosphate -> AMP + Diphosphate | cytosol | 2.4.2.7, 2.4.2.8 | E6A31_RS06125 [WP_002295813.1] or HMPREF9526_RS09265 | -
Guanine Phosphoribosyltransferase | Guanine + 5-Phospho-alpha-D-ribose 1-diphosphate -> GMP + Diphosphate | cytosol | 2.4.2.22, 2.4.2.7, 2.4.2.8 | HMPREF9526_RS03595 | -
Hypoxanthine Phosphoribosyltransferase (Hypoxanthine) | Hypoxanthine + 5-Phospho-alpha-D-ribose 1-diphosphate -> IMP + Diphosphate | cytosol | 2.4.2.8 | HMPREF9526_RS03595 | -
uracil phosphoribosyltransferase | 5-Phospho-alpha-D-ribose 1-diphosphate + uracil -> Diphosphate + UMP | cytosol | 2.4.2.9 | HMPREF9526_RS03140 and (WP_002289038.1 or HMPREF9526_RS03140 or upp [WP_002294095.1] or HMPREF9526_RS04855) | -

Genes: E6A31_RS06125, HMPREF9526_RS09265, HMPREF9526_RS03595, HMPREF9526_RS03140, WP_002289038.1, upp, HMPREF9526_RS04855